Cofactor and Prosthetic Group Metabolism in an organism or community that the file does not name
Subsystem of Methylacidiphylum fumariolicum Pic - GEMv1.0.2 (asaldivar93/teaching_m_models), a genome-scale metabolic model of an organism or community that the file does not name. It holds 4 reactions and 2 genes.
The model file names no subsystems; reactions are grouped by the subsystem or pathway that their identifiers have in BiGG, VMH, KEGG or MetaCyc, so a group may be only a fragment of its pathway.

1. Malonyl-coa methylation, EC 2.1.1.197
   a malonyl-[acp] + S-adenosyl-L-methionine -> S-adenosyl-L-homocysteine + a malonyl-[acp] methyl ester  (cytosol)

2. Malonyl-ACP methyl ester C-acyltransferase decarboxylating, EC 2.3.1.179, 2.3.1.41
   a malonyl-[acp] + a malonyl-[acp] methyl ester + H+ -> a soluble [acyl-carrier protein] + CO2 + a 3-oxoglutaryl-[acp] methyl ester  (cytosol)
   Genes: fabF

3. 3-Ketoglutaryl-ACP methyl ester reduction, EC 1.1.1.100
   NADPH + H+ + a 3-oxoglutaryl-[acp] methyl ester -> NADP+ + a (3R)-3-hydroxyglutaryl-[acp] methyl ester  (cytosol)
   Genes: KZZ20_RS06370

4. 3-Ketopimeloyl-ACP methyl ester reductase, EC 1.1.1.100
   NADPH + H+ + a 3-oxopimeloyl-[acp] methyl ester -> NADP+ + a (3R)-3-hydroxypimeloyl-[acp] methyl ester  (cytosol)
   Genes: KZZ20_RS06370